Pathway: Biosynthesis of amino acids - Coprococcus sp. ART55/1
KEGG pathway coo01230
Organism: Coprococcus sp. ART55/1 (Prokaryotes > Bacteria > Clostridia > Coprococcus)
Genes are placed on KEGG's reference pathway by orthology. The organism may not use every step.
Class: Pathway map

[Tryptophan biosynthesis, chorismate => tryptophan (module M00023, complete in this genome)]
(1) Chorismate => Anthranilate. Chorismate + Ammonia <=> Anthranilate + Pyruvate + H2O (R00985, EC 4.1.3.27). Catalysed by anthranilate synthase component I: CCU_19230; anthranilate synthase component II: CCU_19220. Alternatively: Chorismate + L-Glutamine <=> Anthranilate + Pyruvate + L-Glutamate (R00986, EC 4.1.3.27). Catalysed by anthranilate synthase component I: CCU_19230; anthranilate synthase component II: CCU_19220.
(2) Anthranilate => N-(5-Phospho-D-ribosyl)anthranilate. N-(5-Phospho-D-ribosyl)anthranilate + Diphosphate <=> Anthranilate + 5-Phospho-alpha-D-ribose 1-diphosphate (R01073, EC 2.4.2.18). Catalysed by anthranilate phosphoribosyltransferase: CCU_19210.
(3) N-(5-Phospho-D-ribosyl)anthranilate <=> 1-(2-Carboxyphenylamino)-1-deoxy-D-ribulose 5-phosphate (R03509, EC 5.3.1.24). Catalysed by phosphoribosylanthranilate isomerase: CCU_21430.
(4) 1-(2-Carboxyphenylamino)-1-deoxy-D-ribulose 5-phosphate => Indoleglycerol phosphate. 1-(2-Carboxyphenylamino)-1-deoxy-D-ribulose 5-phosphate <=> Indoleglycerol phosphate + CO2 + H2O (R03508, EC 4.1.1.48). Catalysed by indole-3-glycerol phosphate synthase: CCU_19200.
(5) Indoleglycerol phosphate => L-Tryptophan. L-Serine + Indoleglycerol phosphate <=> L-Tryptophan + D-Glyceraldehyde 3-phosphate + H2O (R02722, EC 4.2.1.20). Catalysed by tryptophan synthase alpha chain: CCU_19180; tryptophan synthase beta chain: CCU_19190.

[Threonine biosynthesis, aspartate => homoserine => threonine (module M00018, complete in this genome)]
(1) L-Aspartate => 4-Phospho-L-aspartate. ATP + L-Aspartate <=> ADP + 4-Phospho-L-aspartate (R00480, EC 2.7.2.4). Catalysed by aspartate kinase: CCU_11360.
(2) 4-Phospho-L-aspartate => L-Aspartate 4-semialdehyde. L-Aspartate 4-semialdehyde + Orthophosphate + NADP+ <=> 4-Phospho-L-aspartate + NADPH + H+ (R02291, EC 1.2.1.11). Catalysed by aspartate-semialdehyde dehydrogenase: CCU_06660.
(3) L-Aspartate 4-semialdehyde => L-Homoserine. L-Homoserine + NAD+ <=> L-Aspartate 4-semialdehyde + NADH + H+ (R01773, EC 1.1.1.3). Catalysed by homoserine dehydrogenase: CCU_11350. Alternatively: L-Homoserine + NADP+ <=> L-Aspartate 4-semialdehyde + NADPH + H+ (R01775, EC 1.1.1.3). Catalysed by homoserine dehydrogenase: CCU_11350.
(4) L-Homoserine => O-Phospho-L-homoserine. ATP + L-Homoserine <=> ADP + O-Phospho-L-homoserine (R01771, EC 2.7.1.39). Catalysed by phosphoserine / homoserine phosphotransferase: CCU_11830.
(5) O-Phospho-L-homoserine => L-Threonine. O-Phospho-L-homoserine + H2O <=> L-Threonine + Orthophosphate (R01466, EC 4.2.3.1). Catalysed by threonine synthase: CCU_02810.

[Serine biosynthesis, glycerate-3P => serine (module M00020, complete in this genome)]
(1) 3-Phospho-D-glycerate <=> 3-Phosphonooxypyruvate. 3-Phospho-D-glycerate + NAD+ <=> 3-Phosphonooxypyruvate + NADH + H+ (R01513, EC 1.1.1.95). Catalysed by D-3-phosphoglycerate dehydrogenase / 2-oxoglutarate reductase: CCU_06670.
(2) 3-Phosphonooxypyruvate <=> O-Phospho-L-serine. O-Phospho-L-serine + 2-Oxoglutarate <=> 3-Phosphonooxypyruvate + L-Glutamate (R04173, EC 2.6.1.52). Catalysed by phosphoserine aminotransferase: CCU_06680.
(3) O-Phospho-L-serine => L-Serine. O-Phospho-L-serine + H2O <=> L-Serine + Orthophosphate (R00582, EC 3.1.3.3). Catalysed by phosphoserine / homoserine phosphotransferase: CCU_11830.

[Citrate cycle, first carbon oxidation, oxaloacetate => 2-oxoglutarate (module M00010, complete in this genome)]
(1) Oxaloacetate + Acetyl-CoA => Citrate. Citrate + CoA <=> Acetyl-CoA + H2O + Oxaloacetate (R00351, EC 2.3.3.1, 2.3.3.5). Catalysed by citrate synthase: CCU_08620, CCU_10150, CCU_20660.
(2) Citrate => Isocitrate. Citrate <=> cis-Aconitate + H2O (R01325, EC 4.2.1.3). Catalysed by aconitate hydratase: CCU_01440. Then: Isocitrate <=> cis-Aconitate + H2O (R01900, EC 4.2.1.3). Catalysed by aconitate hydratase: CCU_01440. Alternatively: Citrate <=> Isocitrate (R01324, EC 4.2.1.3). Catalysed by aconitate hydratase: CCU_01440.
(3) Isocitrate => 2-Oxoglutarate. Isocitrate + NADP+ <=> Oxalosuccinate + NADPH + H+ (R01899, EC 1.1.1.42). Catalysed by isocitrate dehydrogenase: CCU_02170. Then: Oxalosuccinate <=> 2-Oxoglutarate + CO2 (R00268, EC 1.1.1.42). Catalysed by isocitrate dehydrogenase: CCU_02170. Alternatively: Isocitrate + NADP+ <=> 2-Oxoglutarate + CO2 + NADPH + H+ (R00267, EC 1.1.1.42). Catalysed by isocitrate dehydrogenase: CCU_02170.

[Proline biosynthesis, glutamate => proline (module M00015, complete in this genome)]
(1) L-Glutamate => L-Glutamyl 5-phosphate. ATP + L-Glutamate <=> ADP + L-Glutamyl 5-phosphate (R00239, EC 2.7.2.11). Catalysed by glutamate 5-kinase: CCU_26300.
(2) L-Glutamyl 5-phosphate => L-Glutamate 5-semialdehyde. L-Glutamate 5-semialdehyde + Orthophosphate + NADP+ <=> L-Glutamyl 5-phosphate + NADPH + H+ (R03313, EC 1.2.1.41). Catalysed by glutamate-5-semialdehyde dehydrogenase: CCU_09530.
(3) L-Glutamate 5-semialdehyde => (S)-1-Pyrroline-5-carboxylate. L-Glutamate 5-semialdehyde <=> (S)-1-Pyrroline-5-carboxylate + H2O (R03314). Non-enzymatic.
(4) (S)-1-Pyrroline-5-carboxylate => L-Proline. L-Proline + NADP+ <=> (S)-1-Pyrroline-5-carboxylate + NADPH + H+ (R01251, EC 1.5.1.2). Catalysed by pyrroline-5-carboxylate reductase: CCU_21690.

[Arginine biosynthesis, ornithine => arginine (module M00844, complete in this genome)]
(1) Carbamoyl phosphate + L-Ornithine => L-Citrulline. Carbamoyl phosphate + L-Ornithine <=> Orthophosphate + L-Citrulline (R01398, EC 2.1.3.3). Catalysed by ornithine carbamoyltransferase: CCU_17930.
(2) L-Citrulline + L-Aspartate => N-(L-Arginino)succinate. ATP + L-Citrulline + L-Aspartate <=> AMP + Diphosphate + N-(L-Arginino)succinate (R01954, EC 6.3.4.5). Catalysed by argininosuccinate synthase: CCU_01710.
(3) N-(L-Arginino)succinate => L-Arginine + Fumarate. N-(L-Arginino)succinate <=> Fumarate + L-Arginine (R01086, EC 4.3.2.1). Catalysed by argininosuccinate lyase: CCU_28000.

[Cysteine biosynthesis, serine => cysteine (module M00021, complete in this genome)]
(1) L-Serine => O-Acetyl-L-serine. L-Serine + Acetyl-CoA <=> O-Acetyl-L-serine + CoA (R00586, EC 2.3.1.30). Catalysed by serine O-acetyltransferase: CCU_09470.
(2) O-Acetyl-L-serine + Hydrogen sulfide => L-Cysteine. O-Acetyl-L-serine + Hydrogen sulfide <=> L-Cysteine + Acetate (R00897, EC 2.5.1.47). Catalysed by cysteine synthase: CCU_07160, CCU_13730, CCU_23190.

[Valine/isoleucine biosynthesis, pyruvate => valine / 2-oxobutanoate => isoleucine (module M00019, partly present)]
(1) Pyruvate => (S)-2-Acetolactate. (S)-2-Acetolactate + CO2 <=> 2 Pyruvate (R00226, EC 2.2.1.6). Catalysed by acetolactate synthase I/III small subunit: CCU_26960.
(2) (S)-2-Acetolactate <=> 3-Hydroxy-3-methyl-2-oxobutanoic acid (R05071, EC 1.1.1.86). Catalysed by ketol-acid reductoisomerase: CCU_26950.
(3) 3-Hydroxy-3-methyl-2-oxobutanoic acid => (R)-2,3-Dihydroxy-3-methylbutanoate. (R)-2,3-Dihydroxy-3-methylbutanoate + NADP+ <=> 3-Hydroxy-3-methyl-2-oxobutanoic acid + NADPH + H+ (R04440, EC 1.1.1.86). Catalysed by ketol-acid reductoisomerase: CCU_26950.
* Alternative to steps 2-3: (S)-2-Acetolactate => (R)-2,3-Dihydroxy-3-methylbutanoate. (R)-2,3-Dihydroxy-3-methylbutanoate + NADP+ <=> (S)-2-Acetolactate + NADPH + H+ (R04439, EC 1.1.1.86). Catalysed by ketol-acid reductoisomerase: CCU_26950.
(4) (R)-2,3-Dihydroxy-3-methylbutanoate => 3-Methyl-2-oxobutanoic acid. (R)-2,3-Dihydroxy-3-methylbutanoate <=> 3-Methyl-2-oxobutanoic acid + H2O (R04441, EC 4.2.1.9). Catalysed by dihydroxy-acid dehydratase: CCU_06710.
(5) 3-Methyl-2-oxobutanoic acid <=> L-Valine. L-Valine + 2-Oxoglutarate <=> 3-Methyl-2-oxobutanoic acid + L-Glutamate (R01214, EC 2.6.1.42). Catalysed by branched-chain amino acid aminotransferase: CCU_05400.
(6) New starting compound: 2-Oxobutanoate => (S)-2-Aceto-2-hydroxybutanoate. Pyruvate + 2-Oxobutanoate <=> (S)-2-Aceto-2-hydroxybutanoate + CO2 (R08648, EC 2.2.1.6). Catalysed by acetolactate synthase I/III small subunit: CCU_26960.
(7) (S)-2-Aceto-2-hydroxybutanoate <=> (R)-3-Hydroxy-3-methyl-2-oxopentanoate (R05069, EC 1.1.1.86). Catalysed by ketol-acid reductoisomerase: CCU_26950.
(8) (R)-3-Hydroxy-3-methyl-2-oxopentanoate => (R)-2,3-Dihydroxy-3-methylpentanoate. (R)-2,3-Dihydroxy-3-methylpentanoate + NADP+ <=> (R)-3-Hydroxy-3-methyl-2-oxopentanoate + NADPH + H+ (R05068, EC 1.1.1.86). Catalysed by ketol-acid reductoisomerase: CCU_26950.
(9) (R)-2,3-Dihydroxy-3-methylpentanoate => (S)-3-Methyl-2-oxopentanoic acid. (R)-2,3-Dihydroxy-3-methylpentanoate <=> (S)-3-Methyl-2-oxopentanoic acid + H2O (R05070, EC 4.2.1.9). Catalysed by dihydroxy-acid dehydratase: CCU_06710.
(10) (S)-3-Methyl-2-oxopentanoic acid <=> L-Isoleucine. L-Isoleucine + 2-Oxoglutarate <=> (S)-3-Methyl-2-oxopentanoic acid + L-Glutamate (R02199, EC 2.6.1.42). Catalysed by branched-chain amino acid aminotransferase: CCU_05400.

[Methionine biosynthesis, aspartate => homoserine => methionine (module M00017, partly present)]
(1) L-Aspartate => 4-Phospho-L-aspartate. Reaction R00480 (CCU_11360), as in step 1 of module M00018.
(2) 4-Phospho-L-aspartate => L-Aspartate 4-semialdehyde. Reaction R02291 (CCU_06660), as in step 2 of module M00018.
(3) L-Aspartate 4-semialdehyde => L-Homoserine. Reaction R01773 (CCU_11350), as in step 3 of module M00018. Alternatively: Reaction R01775 (CCU_11350), as in step 3 of module M00018.
(4) L-Homoserine => O-Succinyl-L-homoserine. Succinyl-CoA + L-Homoserine <=> CoA + O-Succinyl-L-homoserine (R01777, EC 2.3.1.46). Catalysed by homoserine O-succinyltransferase/O-acetyltransferase: CCU_06320.
(5) O-Succinyl-L-homoserine => L-Cystathionine. Reaction R03260. No gene is listed for this step.
(6) From the product of step 3: L-Homoserine => O-Phospho-L-homoserine. Reaction R01771 (CCU_11830), as in step 4 of module M00018.
(7) O-Phospho-L-homoserine => L-Cystathionine. Reaction R13363. No gene is listed for this step.
(8) L-Cystathionine => L-Homocysteine. L-Cystathionine + H2O <=> L-Homocysteine + Ammonia + Pyruvate (R01286, EC 4.4.1.13). Catalysed by cysteine-S-conjugate beta-lyase: CCU_23510.
(9) L-Homocysteine => L-Methionine. 5-Methyltetrahydrofolate + L-Homocysteine <=> Tetrahydrofolate + L-Methionine (R00946, EC 2.1.1.13). Catalysed by 5-methyltetrahydrofolate--homocysteine methyltransferase: CCU_26970. Alternatively: 5-Methyltetrahydropteroyltri-L-glutamate + L-Homocysteine <=> Tetrahydropteroyltri-L-glutamate + L-Methionine (R04405, EC 2.1.1.14). Catalysed by 5-methyltetrahydropteroyltriglutamate--homocysteine methyltransferase: CCU_21400.

[Lysine biosynthesis, DAP aminotransferase pathway, aspartate => lysine (module M00527, partly present)]
(1) L-Aspartate => 4-Phospho-L-aspartate. Reaction R00480 (CCU_11360), as in step 1 of module M00018.
(2) 4-Phospho-L-aspartate => L-Aspartate 4-semialdehyde. Reaction R02291 (CCU_06660), as in step 2 of module M00018.
(3) L-Aspartate 4-semialdehyde => (2S,4S)-4-Hydroxy-2,3,4,5-tetrahydrodipicolinate. L-Aspartate 4-semialdehyde + Pyruvate <=> (2S,4S)-4-Hydroxy-2,3,4,5-tetrahydrodipicolinate + H2O (R10147, EC 4.3.3.7). Catalysed by 4-hydroxy-tetrahydrodipicolinate synthase: CCU_02870.
(4) (2S,4S)-4-Hydroxy-2,3,4,5-tetrahydrodipicolinate => 2,3,4,5-Tetrahydrodipicolinate. 2,3,4,5-Tetrahydrodipicolinate + NAD+ + H2O <=> (2S,4S)-4-Hydroxy-2,3,4,5-tetrahydrodipicolinate + NADH + H+ (R04198, EC 1.17.1.8). Catalysed by 4-hydroxy-tetrahydrodipicolinate reductase: CCU_02860. Alternatively: 2,3,4,5-Tetrahydrodipicolinate + NADP+ + H2O <=> (2S,4S)-4-Hydroxy-2,3,4,5-tetrahydrodipicolinate + NADPH + H+ (R04199, EC 1.17.1.8). Catalysed by 4-hydroxy-tetrahydrodipicolinate reductase: CCU_02860.
(5) 2,3,4,5-Tetrahydrodipicolinate => LL-2,6-Diaminoheptanedioate. LL-2,6-Diaminoheptanedioate + 2-Oxoglutarate <=> 2,3,4,5-Tetrahydrodipicolinate + L-Glutamate + H2O (R07613, EC 2.6.1.83). Catalysed by LL-diaminopimelate aminotransferase: CCU_03160.
(6) LL-2,6-Diaminoheptanedioate => meso-2,6-Diaminoheptanedioate. Reaction R02735. No gene is listed for this step.
(7) meso-2,6-Diaminoheptanedioate => L-Lysine. meso-2,6-Diaminoheptanedioate <=> L-Lysine + CO2 (R00451, EC 4.1.1.20). Catalysed by diaminopimelate decarboxylase: CCU_18530.

[Histidine biosynthesis, PRPP => histidine (module M00026, partly present)]
(1) 5-Phospho-alpha-D-ribose 1-diphosphate => 1-(5-Phospho-D-ribosyl)-ATP. Reaction R01071. No gene is listed for this step.
(2) 1-(5-Phospho-D-ribosyl)-ATP => Phosphoribosyl-AMP. 1-(5-Phospho-D-ribosyl)-ATP + H2O <=> Phosphoribosyl-AMP + Diphosphate (R04035, EC 3.6.1.31). Catalysed by phosphoribosyl-AMP cyclohydrolase / phosphoribosyl-ATP pyrophosphohydrolase: CCU_26180.
(3) Phosphoribosyl-AMP => 5-(5-Phospho-D-ribosylaminoformimino)-1-(5-phosphoribosyl)-imidazole-4-carboxamide. Phosphoribosyl-AMP + H2O <=> 5-(5-Phospho-D-ribosylaminoformimino)-1-(5-phosphoribosyl)-imidazole-4-carboxamide (R04037, EC 3.5.4.19). Catalysed by phosphoribosyl-AMP cyclohydrolase / phosphoribosyl-ATP pyrophosphohydrolase: CCU_26180.
(4) 5-(5-Phospho-D-ribosylaminoformimino)-1-(5-phosphoribosyl)-imidazole-4-carboxamide <=> N-(5'-Phospho-D-1'-ribulosylformimino)-5-amino-1-(5''-phospho-D-ribosyl)-4-imidazolecarboxamide (R04640, EC 5.3.1.16). Catalysed by phosphoribosylformimino-5-aminoimidazole carboxamide ribotide isomerase: CCU_17760.
(5) N-(5'-Phospho-D-1'-ribulosylformimino)-5-amino-1-(5''-phospho-D-ribosyl)-4-imidazolecarboxamide => D-erythro-1-(Imidazol-4-yl)glycerol 3-phosphate. N-(5'-Phospho-D-1'-ribulosylformimino)-5-amino-1-(5''-phospho-D-ribosyl)-4-imidazolecarboxamide + L-Glutamine <=> D-erythro-1-(Imidazol-4-yl)glycerol 3-phosphate + 1-(5'-Phosphoribosyl)-5-amino-4-imidazolecarboxamide + L-Glutamate (R04558, EC 4.3.2.10). Catalysed by imidazole glycerol-phosphate synthase subunit HisF: CCU_25200; imidazole glycerol-phosphate synthase subunit HisH: CCU_25190.
(6) D-erythro-1-(Imidazol-4-yl)glycerol 3-phosphate => 3-(Imidazol-4-yl)-2-oxopropyl phosphate. D-erythro-1-(Imidazol-4-yl)glycerol 3-phosphate <=> 3-(Imidazol-4-yl)-2-oxopropyl phosphate + H2O (R03457, EC 4.2.1.19). Catalysed by imidazoleglycerol-phosphate dehydratase: CCU_26170.
(7) 3-(Imidazol-4-yl)-2-oxopropyl phosphate => L-Histidinol phosphate. L-Histidinol phosphate + 2-Oxoglutarate <=> 3-(Imidazol-4-yl)-2-oxopropyl phosphate + L-Glutamate (R03243, EC 2.6.1.9). Catalysed by histidinol-phosphate aminotransferase: CCU_15780.
(8) L-Histidinol phosphate => L-Histidinol. Reaction R03013. No gene is listed for this step.
(9) L-Histidinol => L-Histidinal. L-Histidinol + NAD+ <=> L-Histidinal + NADH + H+ (R03012, EC 1.1.1.23). Catalysed by histidinol dehydrogenase: CCU_26160.
(10) L-Histidinal => L-Histidine. L-Histidinal + H2O + NAD+ <=> L-Histidine + NADH + H+ (R01163, EC 1.1.1.23). Catalysed by histidinol dehydrogenase: CCU_26160.

[Ornithine biosynthesis, glutamate => ornithine (module M00028, partly present)]
(1) L-Glutamate => N-Acetyl-L-glutamate. Acetyl-CoA + L-Glutamate <=> CoA + N-Acetyl-L-glutamate (R00259, EC 2.3.1.1). Catalysed by glutamate N-acetyltransferase / amino-acid N-acetyltransferase: CCU_13590.
(2) N-Acetyl-L-glutamate => N-Acetyl-L-glutamate 5-phosphate. ATP + N-Acetyl-L-glutamate <=> ADP + N-Acetyl-L-glutamate 5-phosphate (R02649, EC 2.7.2.8). Catalysed by acetylglutamate kinase: CCU_01690.
(3) N-Acetyl-L-glutamate 5-phosphate => N-Acetyl-L-glutamate 5-semialdehyde. Reaction R03443. No gene is listed for this step.
(4) N-Acetyl-L-glutamate 5-semialdehyde => N-Acetylornithine. N-Acetylornithine + 2-Oxoglutarate <=> N-Acetyl-L-glutamate 5-semialdehyde + L-Glutamate (R02283, EC 2.6.1.11). Catalysed by acetylornithine/N-succinyldiaminopimelate aminotransferase: CCU_01010.
(5) N-Acetylornithine => L-Ornithine. N-Acetylornithine + L-Glutamate <=> L-Ornithine + N-Acetyl-L-glutamate (R02282, EC 2.3.1.35). Catalysed by glutamate N-acetyltransferase / amino-acid N-acetyltransferase: CCU_13590.

[Glycolysis, core module involving three-carbon compounds (module M00002, partly present)]
(1) Glycerone phosphate <=> D-Glyceraldehyde 3-phosphate. Reaction R01015. No gene is listed for this step.
(2) D-Glyceraldehyde 3-phosphate <=> 3-Phospho-D-glyceroyl phosphate. Reaction R01061 or R01063. No gene is listed for this step.
(3) 3-Phospho-D-glyceroyl phosphate <=> 3-Phospho-D-glycerate. ATP + 3-Phospho-D-glycerate <=> ADP + 3-Phospho-D-glyceroyl phosphate (R01512, EC 2.7.2.3). Catalysed by phosphoglycerate kinase: CCU_27640.
(4) 3-Phospho-D-glycerate <=> 2-Phospho-D-glycerate. 2-Phospho-D-glycerate <=> 3-Phospho-D-glycerate (R01518, EC 5.4.2.12). Catalysed by 2,3-bisphosphoglycerate-independent phosphoglycerate mutase: CCU_27570.
(5) 2-Phospho-D-glycerate <=> Phosphoenolpyruvate. 2-Phospho-D-glycerate <=> Phosphoenolpyruvate + H2O (R00658, EC 4.2.1.11). Catalysed by enolase 1/2/3: CCU_09630.
(6) Phosphoenolpyruvate => Pyruvate. ATP + Pyruvate <=> ADP + Phosphoenolpyruvate (R00200, EC 2.7.1.40). Catalysed by pyruvate kinase: CCU_11290.

[Pentose phosphate pathway, non-oxidative phase, fructose-6P => ribose-5P (module M00007, partly present)]
(1) D-Fructose 6-phosphate + D-Glyceraldehyde 3-phosphate <=> D-Erythrose 4-phosphate + D-Xylulose 5-phosphate (R01067, EC 2.2.1.1). Catalysed by transketolase: CCU_11210.
(2) D-Erythrose 4-phosphate + D-Fructose 6-phosphate <=> Sedoheptulose 7-phosphate + D-Glyceraldehyde 3-phosphate. Reaction R08575. No gene is listed for this step.
(3) Sedoheptulose 7-phosphate + D-Glyceraldehyde 3-phosphate <=> D-Ribose 5-phosphate + D-Xylulose 5-phosphate (R01641, EC 2.2.1.1). Catalysed by transketolase: CCU_11210.
(4) D-Xylulose 5-phosphate <=> D-Ribulose 5-phosphate. D-Ribulose 5-phosphate <=> D-Xylulose 5-phosphate (R01529, EC 5.1.3.1). Catalysed by ribulose-phosphate 3-epimerase: CCU_24630.
(5) D-Ribulose 5-phosphate <=> D-Ribose 5-phosphate. D-Ribose 5-phosphate <=> D-Ribulose 5-phosphate (R01056, EC 5.3.1.6). Catalysed by ribose 5-phosphate isomerase B: CCU_17490.

[Isoleucine biosynthesis, pyruvate => 2-oxobutanoate (module M00535, partly present)]
(1) Pyruvate => (R)-2-Methylmalate. Reaction R07399. No gene is listed for this step.
(2) (R)-2-Methylmalate => 2-Methylmaleate. (R)-2-Methylmalate <=> 2-Methylmaleate + H2O (R03896, EC 4.2.1.35). Catalysed by 3-isopropylmalate/(R)-2-methylmalate dehydratase large subunit: CCU_06740; 3-isopropylmalate/(R)-2-methylmalate dehydratase small subunit: CCU_06730.
(3) 2-Methylmaleate => D-erythro-3-Methylmalate. 2-Methylmaleate + H2O <=> D-erythro-3-Methylmalate (R03898, EC 4.2.1.35). Catalysed by 3-isopropylmalate/(R)-2-methylmalate dehydratase large subunit: CCU_06740; 3-isopropylmalate/(R)-2-methylmalate dehydratase small subunit: CCU_06730.
(4) D-erythro-3-Methylmalate => 2-Oxobutanoate. 2-Oxobutanoate + CO2 + NADH + H+ <=> D-erythro-3-Methylmalate + NAD+ (R00994, EC 1.1.1.85). Catalysed by 3-isopropylmalate dehydrogenase: CCU_06720.

[Cysteine biosynthesis, methionine => cysteine (module M00609, partly present)]
(1) L-Methionine => S-Adenosyl-L-methionine. Orthophosphate + Diphosphate + S-Adenosyl-L-methionine <=> ATP + L-Methionine + H2O (R00177, EC 2.5.1.6). Catalysed by S-adenosylmethionine synthetase: CCU_03990, CCU_17990.
(2) S-Adenosyl-L-methionine => S-Adenosyl-L-homocysteine. Reaction R10404. No gene is listed for this step.
(3) S-Adenosyl-L-homocysteine => S-Ribosyl-L-homocysteine. S-Adenosyl-L-homocysteine + H2O <=> S-Ribosyl-L-homocysteine + Adenine (R00194, EC 3.2.2.9). Catalysed by adenosylhomocysteine nucleosidase: CCU_15950.
(4) S-Ribosyl-L-homocysteine => L-Homocysteine. S-Ribosyl-L-homocysteine <=> (S)-4,5-Dihydroxypentane-2,3-dione + L-Homocysteine (R01291, EC 4.4.1.21). Catalysed by S-ribosylhomocysteine lyase: CCU_15940.
(5) L-Homocysteine => L-Cystathionine. Reaction R10305. No gene is listed for this step.
(6) L-Cystathionine => L-Cysteine. Reaction R01001. No gene is listed for this step.

[Formaldehyde assimilation, ribulose monophosphate pathway (module M00345, partly present)]
(1) D-Ribulose 5-phosphate + Formaldehyde <=> D-arabino-Hex-3-ulose 6-phosphate. Reaction R05338. No gene is listed for this step.
(2) D-arabino-Hex-3-ulose 6-phosphate <=> D-Fructose 6-phosphate. Reaction R05339. No gene is listed for this step.
(3) D-Fructose 6-phosphate <=> D-Fructose 1,6-bisphosphate. ATP + D-Fructose 6-phosphate <=> ADP + D-Fructose 1,6-bisphosphate (R00756, EC 2.7.1.11). Catalysed by 6-phosphofructokinase 1: CCU_09480; ATP-dependent phosphofructokinase / diphosphate-dependent phosphofructokinase: CCU_02030, CCU_17580.
(4) D-Fructose 1,6-bisphosphate <=> D-Glyceraldehyde 3-phosphate. D-Fructose 1,6-bisphosphate <=> Glycerone phosphate + D-Glyceraldehyde 3-phosphate (R01068, EC 4.1.2.13). Catalysed by fructose-bisphosphate aldolase, class II: CCU_19130.

[Further reactions]
* N-Succinyl-2-L-amino-6-oxoheptanedioate => N-Succinyl-LL-2,6-diaminoheptanedioate. N-Succinyl-LL-2,6-diaminoheptanedioate + 2-Oxoglutarate <=> N-Succinyl-2-L-amino-6-oxoheptanedioate + L-Glutamate (R04475, EC 2.6.1.17). Catalysed by acetylornithine/N-succinyldiaminopimelate aminotransferase: CCU_01010.
* 2-Dehydro-3-deoxy-D-arabino-heptonate 7-phosphate => 3-Dehydroquinate. 2-Dehydro-3-deoxy-D-arabino-heptonate 7-phosphate <=> 3-Dehydroquinate + Orthophosphate (R03083, EC 4.2.3.4). Catalysed by 3-dehydroquinate synthase: CCU_26560.
* Shikimate => Shikimate 3-phosphate. ATP + Shikimate <=> ADP + Shikimate 3-phosphate (R02412, EC 2.7.1.71). Catalysed by shikimate kinase / 3-dehydroquinate synthase: CCU_26560.
* L-Threonine => 2-Oxobutanoate. L-Threonine <=> 2-Oxobutanoate + Ammonia (R00996, EC 4.3.1.19). Catalysed by threonine dehydratase: CCU_26770.
* Chorismate <=> Prephenate (R01715, EC 5.4.99.5). Catalysed by chorismate mutase / prephenate dehydratase: CCU_11730, CCU_24060.
* Prephenate => Phenylpyruvate. Prephenate <=> Phenylpyruvate + H2O + CO2 (R01373, EC 4.2.1.51). Catalysed by chorismate mutase / prephenate dehydratase: CCU_11730, CCU_24060.
* Phenylpyruvate => L-Phenylalanine. L-Phenylalanine + 2-Oxoglutarate <=> Phenylpyruvate + L-Glutamate (R00694, EC 2.6.1.1, 2.6.1.9). Catalysed by histidinol-phosphate aminotransferase: CCU_15780; aspartate aminotransferase: CCU_20320.
* 3-(4-Hydroxyphenyl)pyruvate => L-Tyrosine. L-Tyrosine + 2-Oxoglutarate <=> 3-(4-Hydroxyphenyl)pyruvate + L-Glutamate (R00734, EC 2.6.1.1, 2.6.1.9). Catalysed by histidinol-phosphate aminotransferase: CCU_15780; aspartate aminotransferase: CCU_20320.
* L-Arogenate => L-Phenylalanine. L-Arogenate <=> L-Phenylalanine + H2O + CO2 (R00691, EC 4.2.1.51). Catalysed by chorismate mutase / prephenate dehydratase: CCU_11730, CCU_24060.
* D-Ribose 5-phosphate => 5-Phospho-alpha-D-ribose 1-diphosphate. ATP + D-Ribose 5-phosphate <=> AMP + 5-Phospho-alpha-D-ribose 1-diphosphate (R01049, EC 2.7.6.1). Catalysed by ribose-phosphate pyrophosphokinase: CCU_21180.
* L-Aspartate 4-semialdehyde => L-2,4-Diaminobutanoate. L-Glutamate + L-Aspartate 4-semialdehyde <=> 2-Oxoglutarate + L-2,4-Diaminobutanoate (R06977, EC 2.6.1.76). Catalysed by diaminobutyrate-2-oxoglutarate transaminase: CCU_15450.
* 3-Methyl-2-oxobutanoic acid => alpha-Isopropylmalate. alpha-Isopropylmalate + CoA <=> Acetyl-CoA + 3-Methyl-2-oxobutanoic acid + H2O (R01213, EC 2.3.3.13). Catalysed by 2-isopropylmalate synthase: CCU_04970.
* alpha-Isopropylmalate => (2R,3S)-3-Isopropylmalate. (2R,3S)-3-Isopropylmalate <=> alpha-Isopropylmalate (R10170, EC 4.2.1.33). Catalysed by 3-isopropylmalate/(R)-2-methylmalate dehydratase large subunit: CCU_06740; 3-isopropylmalate/(R)-2-methylmalate dehydratase small subunit: CCU_06730.
* (2R,3S)-3-Isopropylmalate => 4-Methyl-2-oxopentanoate. (2R,3S)-3-Isopropylmalate + NAD+ <=> 4-Methyl-2-oxopentanoate + CO2 + NADH + H+ (R10052, EC 1.1.1.85). Catalysed by 3-isopropylmalate dehydrogenase: CCU_06720.
* L-Aspartate <=> Oxaloacetate. L-Aspartate + 2-Oxoglutarate <=> Oxaloacetate + L-Glutamate (R00355, EC 2.6.1.1). Catalysed by aspartate aminotransferase: CCU_20320.
* L-Aspartate => L-Asparagine. ATP + L-Aspartate + L-Glutamine + H2O <=> AMP + Diphosphate + L-Asparagine + L-Glutamate (R00578, EC 6.3.5.4). Catalysed by asparagine synthase (glutamine-hydrolysing): CCU_27140.
* L-Glutamate => L-Glutamine. ATP + L-Glutamate + Ammonia <=> ADP + Orthophosphate + L-Glutamine (R00253, EC 6.3.1.2). Catalysed by glutamine synthetase: CCU_03190, CCU_29210.
* L-Glutamine => L-Glutamate. 2 L-Glutamate + NADP+ <=> L-Glutamine + 2-Oxoglutarate + NADPH + H+ (R00114, EC 1.4.1.13). Catalysed by glutamate synthase (NADPH) large chain: CCU_02050; glutamate synthase (NADPH) small chain: CCU_02040, CCU_13460.
* Glycine <=> L-Serine. 5,10-Methylenetetrahydrofolate + Glycine + H2O <=> Tetrahydrofolate + L-Serine (R00945, EC 2.1.2.1). Catalysed by glycine hydroxymethyltransferase: CCU_12840.
* L-Serine => Pyruvate. L-Serine <=> Pyruvate + Ammonia (R00220, EC 4.3.1.19). Catalysed by threonine dehydratase: CCU_26770.
* 2-Oxoglutarate <=> L-Glutamate. L-Alanine + 2-Oxoglutarate <=> Pyruvate + L-Glutamate (R00258, EC 2.6.1.2). Catalysed by alanine-synthesizing transaminase: CCU_18810.
* (S)-1-Pyrroline-5-carboxylate => L-Proline. L-Proline + NAD+ <=> (S)-1-Pyrroline-5-carboxylate + NADH + H+ (R01248, EC 1.5.1.2). Catalysed by pyrroline-5-carboxylate reductase: CCU_21690.
* O-Phospho-L-serine => L-Cysteine. O-Phospho-L-serine + Hydrogen sulfide <=> L-Cysteine + Orthophosphate (R07274, EC 2.5.1.47). Catalysed by cysteine synthase: CCU_07160, CCU_13730, CCU_23190.
* L-Histidinol => L-Histidine. L-Histidinol + 2 NAD+ + H2O <=> L-Histidine + 2 NADH + 2 H+ (R01158, EC 1.1.1.23). Catalysed by histidinol dehydrogenase: CCU_26160.
* L-Leucine <=> 4-Methyl-2-oxopentanoate. L-Leucine + 2-Oxoglutarate <=> 4-Methyl-2-oxopentanoate + L-Glutamate (R01090, EC 2.6.1.42). Catalysed by branched-chain amino acid aminotransferase: CCU_05400.

[Modules complete in this genome]
* Serine biosynthesis, glycerate-3P => serine (M00020)
* Cysteine biosynthesis, serine => cysteine (M00021)
* Tryptophan biosynthesis, chorismate => tryptophan (M00023)
* Citrate cycle, first carbon oxidation, oxaloacetate => 2-oxoglutarate (M00010)
* PRPP biosynthesis, ribose-5P => PRPP (M00005)
* Proline biosynthesis, glutamate => proline (M00015)
* Threonine biosynthesis, aspartate => homoserine => threonine (M00018)
* Leucine biosynthesis, 2-oxoisovalerate => 2-oxoisocaproate (M00432)
* Arginine biosynthesis, ornithine => arginine (M00844)
